Nitrogen metabolism in Acinetobacter baylyi ADP1
Subsystem of Acinetobacter sp. ADP1 (ModelSEED/ProjectNotebooks), a genome-scale metabolic model of Acinetobacter baylyi ADP1. It holds 4 reactions and 4 genes.
The model file names no subsystems; reactions are grouped by the subsystem or pathway that their identifiers have in BiGG, VMH, KEGG or MetaCyc, so a group may be only a fragment of its pathway.

1. ammonium-hydroxide:NADP+ oxidoreductase, EC 1.6.6.-, 1.7.1.15, 1.7.1.4
   Nitrite + 3 NADH + 5 H+ -> 2 H2O + 3 NAD + NH3  (cytosol)
   Genes: peg_1822 and peg_1821 and peg_1820

2. ammonium-hydroxide:NAD(P)+ oxidoreductase, EC 1.7.1.4
   Nitrite + 3 NADPH + 5 H+ -> 2 H2O + 3 NADP + NH3  (cytosol)
   Genes: peg_1822 and peg_1821

3. Carbonic acid hydro-lyase, EC 4.2.1.1
   H2CO3 + H+ <-> H2O + CO2  (cytosol)
   Genes: peg_1151

4. carbamate hydro-lyase, EC 3.5.1.110, 4.2.1.104
   Carbamate + 2 H+ <-> CO2 + NH3  (cytosol)
   Genes: none (spontaneous)